One subsystem of B2M06 (sirno/niche_expansion_data), a genome-scale metabolic model of an organism or community that the file does not name: 4 reactions and 3 genes.
The model file names no subsystems; reactions are grouped by the subsystem or pathway that their identifiers have in BiGG, VMH, KEGG or MetaCyc, so a group may be only a fragment of its pathway.

1. L-alanine dehydrogenase, EC 1.4.1.1
   L-Alanine + H2O + NAD+ → H+ + NADH + Ammonium + Pyruvate  (cytosol)
   Genes: SEED_fig_6666666_289159_peg_2378

2. PUTA3, EC 1.2.1.88
   L-Glutamate 5-semialdehyde + H2O + NAD+ → L-Glutamate + 2 H+ + NADH  (cytosol)
   Genes: SEED_fig_6666666_289159_peg_3118

3. Ornithine transacetylase, EC 2.3.1.35
   N2-Acetyl-L-ornithine + L-Glutamate ⇌ N-Acetyl-L-glutamate + Ornithine  (cytosol)
   Genes: SEED_fig_6666666_289159_peg_3342

4. Phosphoserine:homoserine phosphotransferase
   L-Homoserine + O-Phospho-L-serine → O-Phospho-L-homoserine + L-Serine  (cytosol)

Subsystem: Amino Acid Metabolism